A KEGG organism pathway
Organism: Cyanobacterium sp. HL-69 (Prokaryotes > Bacteria > Cyanobacteriota > Cyanobacterium) (part 5 of 6)
Derived from the reference map by orthology, which does not show that the pathway is active here.

Further reactions:
(2E)-Octadecenoyl-[acp] <=> Octadecanoyl-[acyl-carrier protein]. (2E)-Octadecenoyl-[acp] + NADH + H+ <=> Octadecanoyl-[acyl-carrier protein] + NAD+ (R07765, EC 1.3.1.9). Catalysed by enoyl-[acyl-carrier protein] reductase I: fabI.
Octanoic acid <=> [Lipoyl-carrier protein E2]-N6-octanoyl-L-lysine. ATP + Octanoic acid + Lipoyl-carrier protein E2 <=> [Lipoyl-carrier protein E2]-N6-octanoyl-L-lysine + AMP + Diphosphate (R12429, EC 6.3.1.20). Catalysed by lipoate---protein ligase: lplA (AA637_04190).
Retinol <=> Retinal. Retinol + NAD+ <=> Retinal + NADH + H+ (R02124, EC 1.1.1.1). Catalysed by S-(hydroxymethyl)glutathione dehydrogenase / alcohol dehydrogenase: frmA (AA637_09520).
Zeaxanthin <=> Adonixanthin. Zeaxanthin + 2 Reduced acceptor + 2 Oxygen <=> Adonixanthin + 2 Acceptor + 3 H2O (R07571, EC 1.14.99.64). Catalysed by beta-carotene/zeaxanthin 4-ketolase: crtW.
Adonixanthin <=> Astaxanthin. Adonixanthin + 2 Reduced acceptor + 2 Oxygen <=> Astaxanthin + 2 Acceptor + 3 H2O (R07573, EC 1.14.99.64). Catalysed by beta-carotene/zeaxanthin 4-ketolase: crtW.
CoA <=> Acyl-carrier protein. CoA + Apo-[acyl-carrier protein] <=> Adenosine 3',5'-bisphosphate + Acyl-carrier protein (R01625, EC 2.7.8.-). Catalysed by 4'-phosphopantetheinyl transferase: acpT (AA637_09390).
2,5-Dichloro-4-oxohex-2-enedioate <=> 2,5-Dichloro-carboxymethylenebut-2-en-4-olide. 2,5-Dichloro-carboxymethylenebut-2-en-4-olide + H2O <=> 2,5-Dichloro-4-oxohex-2-enedioate (R06835, EC 3.1.1.45). Catalysed by carboxymethylenebutenolidase: AA637_03610.
L-Glutamate <=> L-Glutamine. L-Glutamine + H2O <=> L-Glutamate + Ammonia (R00256, EC 3.5.1.2, 6.3.5.5). Catalysed by carbamoyl-phosphate synthase large subunit: carB; carbamoyl-phosphate synthase small subunit: carA; phosphoribosylformylglycinamidine synthase subunit PurQ / glutaminase: purQ.
L-Glutamate <=> D-Glutamate (R00260, EC 5.1.1.3). Catalysed by glutamate racemase: murI (AA637_08520).
2-Oxoglutarate <=> L-Glutamate. 2 L-Glutamate + NADP+ <=> L-Glutamine + 2-Oxoglutarate + NADPH + H+ (R00114, EC 1.4.1.13). Catalysed by glutamate synthase (NADPH) small chain: gltD.
L-Glutamate <=> (S)-1-Pyrroline-5-carboxylate. (S)-1-Pyrroline-5-carboxylate + NAD+ + 2 H2O <=> L-Glutamate + NADH + H+ (R00707, EC 1.2.1.88). Catalysed by RHH-type transcriptional regulator, proline utilization regulon repressor / proline dehydrogenase / delta 1-pyrroline-5-carboxylate dehydrogenase: putA.
(4R)-4-Hydroxy-2-oxoglutarate <=> L-erythro-4-Hydroxyglutamate. L-erythro-4-Hydroxyglutamate + 2-Oxoglutarate <=> (4R)-4-Hydroxy-2-oxoglutarate + L-Glutamate (R05052, EC 2.6.1.1). Catalysed by aspartate aminotransferase: aspB.
L-erythro-4-Hydroxyglutamate <=> L-1-Pyrroline-3-hydroxy-5-carboxylate. L-1-Pyrroline-3-hydroxy-5-carboxylate + NAD+ + 2 H2O <=> L-erythro-4-Hydroxyglutamate + NADH + H+ (R04444, EC 1.2.1.88). Catalysed by RHH-type transcriptional regulator, proline utilization regulon repressor / proline dehydrogenase / delta 1-pyrroline-5-carboxylate dehydrogenase: putA.
L-erythro-4-Hydroxyglutamate <=> L-1-Pyrroline-3-hydroxy-5-carboxylate. L-1-Pyrroline-3-hydroxy-5-carboxylate + NADP+ + 2 H2O <=> L-erythro-4-Hydroxyglutamate + NADPH + H+ (R04445, EC 1.2.1.88). Catalysed by RHH-type transcriptional regulator, proline utilization regulon repressor / proline dehydrogenase / delta 1-pyrroline-5-carboxylate dehydrogenase: putA.
L-erythro-4-Hydroxyglutamate <=> L-4-Hydroxyglutamate semialdehyde. L-erythro-4-Hydroxyglutamate + NADH + H+ <=> L-4-Hydroxyglutamate semialdehyde + NAD+ + H2O (R05051, EC 1.2.1.88). Catalysed by RHH-type transcriptional regulator, proline utilization regulon repressor / proline dehydrogenase / delta 1-pyrroline-5-carboxylate dehydrogenase: putA.
Glyoxylate <=> Glycolate. Glycolate + Acceptor <=> Glyoxylate + Reduced acceptor (R00476, EC 1.1.99.14). Catalysed by glycolate dehydrogenase FAD-linked subunit: glcD; glycolate dehydrogenase FAD-binding subunit: glcE; glycolate dehydrogenase iron-sulfur subunit: glcF.
Acetate <=> Acetyl adenylate. ATP + Acetate <=> Diphosphate + Acetyl adenylate (R00316, EC 6.2.1.1). Catalysed by acetyl-CoA synthetase: acs.
Acetyl adenylate <=> Acetyl-CoA. Acetyl adenylate + CoA <=> AMP + Acetyl-CoA (R00236, EC 6.2.1.1). Catalysed by acetyl-CoA synthetase: acs.
Acetaldehyde <=> Acetate. Acetaldehyde + NAD+ + H2O <=> Acetate + NADH + H+ (R00710, EC 1.2.1.3). Catalysed by aldehyde dehydrogenase (NAD+): AA637_00960.
Pyruvate <=> Acetyl-CoA. Pyruvate + CoA + NAD+ <=> Acetyl-CoA + CO2 + NADH + H+ (R00209, EC 1.2.1.104). Catalysed by pyruvate dehydrogenase E1 component subunit alpha: pdhA (AA637_00635); pyruvate dehydrogenase E1 component subunit beta: pdhB (AA637_12975); dihydrolipoyl dehydrogenase: pdhD; pyruvate dehydrogenase E2 component (dihydrolipoyllysine-residue acetyltransferase): pdhC (AA637_00330).
Pyruvate <=> Acetyl-CoA. Acetyl-CoA + Formate <=> CoA + Pyruvate (R00212, EC 2.3.1.54). Catalysed by formate C-acetyltransferase: pflD (AA637_09320).
Pyruvate <=> (S)-Lactate. (S)-Lactate + NAD+ <=> Pyruvate + NADH + H+ (R00703, EC 1.1.1.27). Catalysed by L-lactate dehydrogenase: ldh (AA637_09125).
L-Cysteate <=> 3-Sulfopyruvate. L-Cysteate + 2-Oxoglutarate <=> 3-Sulfopyruvate + L-Glutamate (R02433, EC 2.6.1.1). Catalysed by aspartate aminotransferase: aspB.
D-Alanine <=> D-Alanyl-D-alanine. ATP + 2 D-Alanine <=> ADP + Orthophosphate + D-Alanyl-D-alanine (R01150, EC 6.3.2.4). Catalysed by D-alanine-D-alanine ligase: ddl (AA637_09865), mysD (AA637_12620).
Pyruvate <=> Mercaptopyruvate. Mercaptopyruvate + Thioredoxin <=> Hydrogen sulfide + Pyruvate + Thioredoxin disulfide (R03105, EC 2.8.1.2). Catalysed by thiosulfate/3-mercaptopyruvate sulfurtransferase: sseA (AA637_06210).
3-Sulfinylpyruvate <=> 3-Sulfino-L-alanine. 3-Sulfino-L-alanine + 2-Oxoglutarate <=> 3-Sulfinylpyruvate + L-Glutamate (R02619, EC 2.6.1.1). Catalysed by aspartate aminotransferase: aspB.
L-Cysteine + [Enzyme]-cysteine <=> [Enzyme]-S-sulfanylcysteine. [Enzyme]-cysteine + L-Cysteine <=> [Enzyme]-S-sulfanylcysteine + L-Alanine (R07460, EC 2.8.1.7). Catalysed by cysteine desulfurase: nifS (AA637_02820), iscS (AA637_12740), iscS-2 (AA637_16105).
Mercaptopyruvate <=> L-Cysteine. L-Cysteine + 2-Oxoglutarate <=> Mercaptopyruvate + Glutamate (R00896, EC 2.6.1.1). Catalysed by aspartate aminotransferase: aspB.
Phosphoenolpyruvate <=> Pyruvate. Nucleoside triphosphate + Pyruvate <=> NDP + Phosphoenolpyruvate (R02320, EC 2.7.1.40). Catalysed by pyruvate kinase: pyk.
Oxaloacetate <=> L-Aspartate. L-Aspartate + H2O + Oxygen <=> Oxaloacetate + Ammonia + Hydrogen peroxide (R00357, EC 1.4.3.16). Catalysed by L-aspartate oxidase: nadB.
2-Oxoglutarate <=> Succinyl-CoA. 2-Oxoglutarate + CoA + NAD+ <=> Succinyl-CoA + CO2 + NADH + H+ (R08549, EC 1.2.1.105). Catalysed by dihydrolipoyl dehydrogenase: pdhD.
D-Glutamate <=> D-Glutamine. D-Glutamine + H2O <=> D-Glutamate + Ammonia (R01579, EC 3.5.1.2). Catalysed by phosphoribosylformylglycinamidine synthase subunit PurQ / glutaminase: purQ.
(S)-3-Hydroxyisobutyrate <=> (S)-Methylmalonate semialdehyde. (S)-3-Hydroxyisobutyrate + NAD+ <=> (S)-Methylmalonate semialdehyde + NADH + H+ (R05066, EC 1.1.1.31). Catalysed by 3-hydroxyisobutyrate dehydrogenase: mmsB (AA637_07410).
(S)-Methylmalonate semialdehyde <=> Methylmalonate. (S)-Methylmalonate semialdehyde + NAD+ + H2O <=> Methylmalonate + NADH + H+ (R03869, EC 1.2.1.3). Catalysed by aldehyde dehydrogenase (NAD+): AA637_00960.
Phenylpyruvate <=> 2-Hydroxy-3-phenylpropenoate (R01378, EC 5.3.2.1). Catalysed by phenylpyruvate tautomerase: AA637_09210.
2-Phenylacetamide <=> Phenylacetic acid. 2-Phenylacetamide + H2O <=> Phenylacetic acid + Ammonia (R02540, EC 3.5.1.4). Catalysed by amidase: amiE (AA637_07830).
L-Phenylalanine <=> 2-Phenylacetamide. L-Phenylalanine + Oxygen <=> 2-Phenylacetamide + CO2 (R00698, EC 1.11.1.21). Catalysed by catalase-peroxidase: katG (AA637_07415).
3-(4-Hydroxyphenyl)pyruvate <=> 2-Hydroxy-3-(4-hydroxyphenyl)propenoate (R03342, EC 5.3.2.1). Catalysed by phenylpyruvate tautomerase: AA637_09210.
Mandelonitrile <=> Prunasin. Prunasin + H2O <=> Mandelonitrile + D-Glucose (R02558, EC 3.2.1.21). Catalysed by beta-glucosidase: bglX (AA637_07790).
Prunasin <=> Amygdalin. Prunasin + D-Glucose <=> Amygdalin + H2O (R02985, EC 3.2.1.21). Catalysed by beta-glucosidase: bglX.
Quercetin <=> Isoquercitrin. Isoquercitrin + H2O <=> Quercetin + beta-D-Glucose (R13065, EC 3.2.1.21). Catalysed by beta-glucosidase: bglX.
4-Coumaryl alcohol <=> p-Hydroxyphenyl lignin (R04007, EC 1.11.1.21). Catalysed by catalase-peroxidase: katG.
Coniferyl alcohol <=> Guaiacyl lignin (R02596, EC 1.11.1.21). Catalysed by catalase-peroxidase: katG.
Sinapyl alcohol <=> Syringyl lignin (R03919, EC 1.11.1.21). Catalysed by catalase-peroxidase: katG.
Itaconate <=> Itaconyl-CoA. ATP + Itaconate + CoA <=> ADP + Orthophosphate + Itaconyl-CoA (R02404, EC 6.2.1.5). Catalysed by succinyl-CoA synthetase alpha subunit: sucD; succinyl-CoA synthetase beta subunit: sucC.
D-Fructose 6-phosphate <=> D-Fructose 1,6-bisphosphate. Diphosphate + D-Fructose 6-phosphate <=> Orthophosphate + D-Fructose 1,6-bisphosphate (R00764, EC 2.7.1.90). Catalysed by ATP-dependent phosphofructokinase / diphosphate-dependent phosphofructokinase: pfkA.
D-Ribulose 5-phosphate <=> D-Ribulose. ATP + D-Ribulose <=> ADP + D-Ribulose 5-phosphate (R01526, EC 2.7.1.47). Catalysed by D-ribulokinase: AA637_06890.
GTP <=> Guanosine 3'-diphosphate 5'-triphosphate. ATP + GTP <=> AMP + Guanosine 3'-diphosphate 5'-triphosphate (R00429, EC 2.7.6.5). Catalysed by GTP diphosphokinase / guanosine-3',5'-bis(diphosphate) 3'-diphosphatase: relA (AA637_08780).
Guanosine 3'-diphosphate 5'-triphosphate <=> Guanosine 3',5'-bis(diphosphate). Guanosine 3'-diphosphate 5'-triphosphate + H2O <=> Guanosine 3',5'-bis(diphosphate) + Orthophosphate (R03409, EC 3.6.1.11, 3.6.1.40). Catalysed by exopolyphosphatase / guanosine-5'-triphosphate,3'-diphosphate pyrophosphatase: ppx-gppA (AA637_11540).
Guanosine 3',5'-bis(diphosphate) <=> GDP. Guanosine 3',5'-bis(diphosphate) + H2O <=> GDP + Diphosphate (R00336, EC 3.1.7.2). Catalysed by GTP diphosphokinase / guanosine-3',5'-bis(diphosphate) 3'-diphosphatase: relA.
GDP <=> GTP. GTP + Pyruvate <=> GDP + Phosphoenolpyruvate (R00430, EC 2.7.1.40). Catalysed by pyruvate kinase: pyk.
Xanthosine 5'-phosphate <=> Xanthosine. Xanthosine 5'-phosphate + H2O <=> Xanthosine + Orthophosphate (R02719, EC 3.1.3.5). Catalysed by 5'/3'-nucleotidase: surE, surE-2.
dGTP <=> dGMP. dGTP + H2O <=> dGMP + Diphosphate (R01855, EC 3.6.1.-). Catalysed by XTP/dITP diphosphohydrolase: rdgB (AA637_01510).
Deoxyguanosine <=> dGMP. dGMP + H2O <=> Deoxyguanosine + Orthophosphate (R01968, EC 3.1.3.5). Catalysed by 5'/3'-nucleotidase: surE, surE-2.
Tetrahydrofolate <=> 10-Formyltetrahydrofolate. 10-Formyltetrahydrofolate + H2O <=> Formate + Tetrahydrofolate (R00944, EC 3.5.1.10). Catalysed by formyltetrahydrofolate deformylase: purU (AA637_03975).
Folinic acid <=> 5,10-Methenyltetrahydrofolate. ATP + Folinic acid + H+ <=> ADP + Orthophosphate + 5,10-Methenyltetrahydrofolate (R02301, EC 6.3.3.2). Catalysed by 5-formyltetrahydrofolate cyclo-ligase: ygfA (AA637_13535).
Tetrahydrofolate <=> 10-Formyltetrahydrofolate. L-Methionyl-tRNA + 10-Formyltetrahydrofolate <=> Tetrahydrofolate + N-Formylmethionyl-tRNA (R03940, EC 2.1.2.9). Catalysed by methionyl-tRNA formyltransferase: fmt (AA637_13465).
Tetrahydrofolate <=> 5,10-Methenyltetrahydrofolate. 5'-Phosphoribosylglycinamide + 5,10-Methenyltetrahydrofolate + H2O <=> 5'-Phosphoribosyl-N-formylglycinamide + Tetrahydrofolate (R04326, EC 2.1.2.2). Catalysed by phosphoribosylglycinamide formyltransferase 1: purN.
Thiosulfate <=> Sulfite. Thiosulfate + Cyanide ion <=> Sulfite + Thiocyanate (R01931, EC 2.8.1.1). Catalysed by thiosulfate/3-mercaptopyruvate sulfurtransferase: sseA.
Sulfate <=> Adenylyl sulfate. ADP + Sulfate <=> Orthophosphate + Adenylyl sulfate (R00530, EC 2.7.7.5). Catalysed by sulfate adenylyltransferase (ADP) / ATP adenylyltransferase: apa1 (AA637_11335).
Adenylyl sulfate <=> P1,P4-Bis(5'-adenosyl)tetraphosphate. Adenylyl sulfate + ATP <=> Sulfate + P1,P4-Bis(5'-adenosyl)tetraphosphate (R01618, EC 2.7.7.53). Catalysed by sulfate adenylyltransferase (ADP) / ATP adenylyltransferase: apa1.
Adenosine <=> Adenine. Adenosine + Orthophosphate <=> Adenine + alpha-D-Ribose 1-phosphate (R01561, EC 2.4.2.1). Catalysed by purine-nucleoside/S-methyl-5'-thioadenosine phosphorylase / adenosine deaminase: yfiH.
AMP <=> Adenine. AMP + Diphosphate <=> Adenine + 5-Phospho-alpha-D-ribose 1-diphosphate (R00190, EC 2.4.2.7). Catalysed by adenine phosphoribosyltransferase: aprT (AA637_14605).
P1,P4-Bis(5'-adenosyl)tetraphosphate <=> ADP. ADP + ATP <=> Orthophosphate + P1,P4-Bis(5'-adenosyl)tetraphosphate (R00126, EC 2.7.7.53). Catalysed by sulfate adenylyltransferase (ADP) / ATP adenylyltransferase: apa1.
3',5'-Cyclic AMP <=> AMP. 3',5'-Cyclic AMP + H2O <=> AMP (R00191, EC 3.1.4.53). Catalysed by 3',5'-cyclic-AMP phosphodiesterase: icc (AA637_15315).
dATP <=> dADP. dATP + Pyruvate <=> dADP + Phosphoenolpyruvate (R01138, EC 2.7.1.40). Catalysed by pyruvate kinase: pyk.
dADP <=> dAMP. ATP + dAMP <=> ADP + dADP (R01547, EC 2.7.4.3). Catalysed by adenylate kinase: adk.
dAMP <=> Deoxyadenosine. dAMP + H2O <=> Deoxyadenosine + Orthophosphate (R02088, EC 3.1.3.5). Catalysed by 5'/3'-nucleotidase: surE, surE-2.
Deoxyadenosine <=> Deoxyinosine. Deoxyadenosine + H2O <=> Deoxyinosine + Ammonia (R02556, EC 3.5.4.4). Catalysed by adenosine deaminase: add.
Phytyl diphosphate <=> Geranylgeranyl diphosphate. Geranylgeranyl diphosphate + 3 H+ + 3 NADPH <=> Phytyl diphosphate + 3 NADP+ (R02063, EC 1.3.1.83). Catalysed by geranylgeranyl diphosphate/geranylgeranyl-bacteriochlorophyllide a reductase: chlP (AA637_11455).
1-(5'-Phosphoribosyl)-5-amino-4-imidazolecarboxamide <=> 5-Amino-4-imidazolecarboxyamide. 1-(5'-Phosphoribosyl)-5-amino-4-imidazolecarboxamide + Diphosphate <=> 5-Amino-4-imidazolecarboxyamide + 5-Phospho-alpha-D-ribose 1-diphosphate (R04378, EC 2.4.2.7). Catalysed by adenine phosphoribosyltransferase: aprT.
Dimethylallyl diphosphate <=> tRNA containing 6-isopentenyladenosine. Dimethylallyl diphosphate + tRNA adenine <=> Diphosphate + tRNA containing 6-isopentenyladenosine (R01122, EC 2.5.1.75). Catalysed by tRNA dimethylallyltransferase: miaA (AA637_00990).
2-Oxobutanoate <=> Propanoyl-CoA. 2-Oxobutanoate + CoA <=> Propanoyl-CoA + Formate (R06987, EC 2.3.1.54). Catalysed by formate C-acetyltransferase: pflD.
D-Fructose 1-phosphate <=> Glycerone phosphate. D-Fructose 1-phosphate <=> Glycerone phosphate + D-Glyceraldehyde (R02568, EC 4.1.2.13). Catalysed by fructose-bisphosphate aldolase, class II: fbaA.
beta-D-Glucose <=> beta-D-Glucose 6-phosphate. ATP + beta-D-Glucose <=> ADP + beta-D-Glucose 6-phosphate (R01600, EC 2.7.1.2). Catalysed by glucokinase: glk.
CTP <=> CMP. CTP + H2O <=> CMP + Diphosphate (R00515, EC 3.6.1.-). Catalysed by nucleoside triphosphate pyrophosphatase: maf (AA637_14320).
CMP <=> Cytidine. CMP + H2O <=> Cytidine + Orthophosphate (R00511, EC 3.1.3.5). Catalysed by 5'/3'-nucleotidase: surE, surE-2.
Uracil <=> Cytosine. Cytosine + H2O <=> Uracil + Ammonia (R00974, EC 3.5.4.1). Catalysed by cytosine/creatinine deaminase: codA (AA637_07810).
CDP <=> CMP. ATP + CMP <=> ADP + CDP (R00512, EC 2.7.4.25). Catalysed by pantoate ligase / CMP/dCMP kinase: panC-cmk.
dUDP <=> dUMP. ATP + dUMP <=> ADP + dUDP (R02098, EC 2.7.4.9). Catalysed by dTMP kinase: tmk.
dUMP <=> dCMP. dCMP + H2O <=> dUMP + Ammonia (R01663, EC 3.5.4.12). Catalysed by dCMP deaminase: comEB (AA637_02900).
L-Serine <=> 5,10-Methylenetetrahydromethanopterin. L-Serine + 5,6,7,8-Tetrahydromethanopterin <=> 5,10-Methylenetetrahydromethanopterin + Glycine + H2O (R09099, EC 2.1.2.1). Catalysed by glycine hydroxymethyltransferase: glyA.
Uroporphyrinogen I <=> Coproporphyrinogen I. Uroporphyrinogen I <=> Coproporphyrinogen I + 4 CO2 (R04972, EC 4.1.1.37). Catalysed by uroporphyrinogen decarboxylase: hemE.
Protoporphyrin <=> Magnesium protoporphyrin. ATP + Protoporphyrin + Magnesium cation + H2O <=> ADP + Orthophosphate + Magnesium protoporphyrin + 2 H+ (R03877, EC 6.6.1.1). Catalysed by magnesium chelatase subunit H: chlH (AA637_00395); magnesium chelatase subunit D: chlD (AA637_12890); magnesium chelatase subunit I: chlI (AA637_07980).
Magnesium protoporphyrin <=> Magnesium protoporphyrin monomethyl ester. S-Adenosyl-L-methionine + Magnesium protoporphyrin <=> S-Adenosyl-L-homocysteine + Magnesium protoporphyrin monomethyl ester (R04237, EC 2.1.1.11). Catalysed by magnesium-protoporphyrin O-methyltransferase: chlM (AA637_03925).
Links NADPH + Magnesium protoporphyrin monomethyl ester and NADP+ + Divinylprotochlorophyllide. Magnesium protoporphyrin monomethyl ester + 3 NADPH + 3 H+ + 3 Oxygen <=> Divinylprotochlorophyllide + 3 NADP+ + 5 H2O (R10068, EC 1.14.13.81). Catalysed by magnesium-protoporphyrin IX monomethyl ester (oxidative) cyclase: acsF (AA637_00120), acsF-2 (AA637_14735).
Protochlorophyllide <=> Chlorophyllide. Chlorophyllide + NADP+ <=> Protochlorophyllide + NADPH + H+ (R03845, EC 1.3.1.33). Catalysed by protochlorophyllide reductase: por (AA637_00185).
Chlorophyllide <=> Chlorophyll a. Chlorophyllide + Phytyl diphosphate <=> Chlorophyll a + Diphosphate (R06284, EC 2.5.1.62). Catalysed by chlorophyll/bacteriochlorophyll a synthase: chlG (AA637_08970).
Protochlorophyllide <=> Chlorophyllide. Chlorophyllide + Oxidized ferredoxin + 2 ADP + 2 Orthophosphate <=> Protochlorophyllide + Reduced ferredoxin + 2 ATP + 2 H2O (R06282, EC 1.3.7.7). Catalysed by light-independent protochlorophyllide reductase subunit L: chlL (AA637_12935); light-independent protochlorophyllide reductase subunit N: chlN (AA637_12930); light-independent protochlorophyllide reductase subunit B: chlB (AA637_12040).
Divinylprotochlorophyllide <=> Protochlorophyllide. Protochlorophyllide + 2 Oxidized ferredoxin <=> Divinylprotochlorophyllide + 2 Reduced ferredoxin + 2 H+ (R11519, EC 1.3.7.13). Catalysed by 3,8-divinyl protochlorophyllide a 8-vinyl-reductase (ferredoxin): frhB (AA637_09240).
Heme <=> Heme O. Heme + H2O + trans,trans-Farnesyl diphosphate <=> Heme O + Diphosphate (R07411, EC 2.5.1.141). Catalysed by heme o synthase: cyoE (AA637_02485).
Heme O <=> Heme A. Heme O + H2O + 2 Acceptor <=> Heme A + 2 Reduced acceptor (R07412, EC 1.17.99.9). Catalysed by heme a synthase: ctaA (AA637_02480).
Heme <=> Biliverdin. Heme + 6 Reduced ferredoxin + 3 Oxygen + 6 H+ <=> Biliverdin + Fe2+ + CO + 6 Oxidized ferredoxin + 3 H2O (R11579, EC 1.14.15.20). Catalysed by heme oxygenase (biliverdin-producing, ferredoxin): hugZ (AA637_01575).
Hydroxyproline <=> L-1-Pyrroline-3-hydroxy-5-carboxylate. Hydroxyproline + NAD+ <=> L-1-Pyrroline-3-hydroxy-5-carboxylate + NADH + H+ (R03291, EC 1.5.1.2). Catalysed by pyrroline-5-carboxylate reductase: proC.
Hydroxyproline <=> L-1-Pyrroline-3-hydroxy-5-carboxylate. Hydroxyproline + NADP+ <=> L-1-Pyrroline-3-hydroxy-5-carboxylate + NADPH + H+ (R03293, EC 1.5.1.2). Catalysed by pyrroline-5-carboxylate reductase: proC.
alpha-D-Ribose 1-phosphate <=> D-Ribose 5-phosphate (R01057, EC 5.4.2.2). Catalysed by phosphoglucomutase: pgm.
UMP <=> UTP. UTP + H2O <=> UMP + Diphosphate (R00662, EC 3.6.1.-). Catalysed by nucleoside triphosphate pyrophosphatase: maf.
UMP <=> Uridine. UMP + H2O <=> Uridine + Orthophosphate (R00963, EC 3.1.3.5). Catalysed by 5'/3'-nucleotidase: surE, surE-2.
UMP <=> Uracil. UMP + Diphosphate <=> Uracil + 5-Phospho-alpha-D-ribose 1-diphosphate (R00966, EC 2.4.2.9). Catalysed by uracil phosphoribosyltransferase: upp (AA637_04265); pyrimidine operon attenuation protein / uracil phosphoribosyltransferase: pyrR (AA637_12175).
Thiamin diphosphate <=> Thiamin monophosphate. Thiamin diphosphate + H2O <=> Thiamin monophosphate + Orthophosphate (R00615, EC 3.6.1.-). Catalysed by ribosome biogenesis GTPase / thiamine phosphate phosphatase: rsgA.
Thiamin diphosphate <=> Thiamin triphosphate. Thiamin diphosphate + ADP <=> Thiamin triphosphate + AMP (R11319, EC 2.7.4.3). Catalysed by adenylate kinase: adk.
Inositol 1-phosphate <=> myo-Inositol. Inositol 1-phosphate + H2O <=> myo-Inositol + Orthophosphate (R01185, EC 3.1.3.25). Catalysed by myo-inositol-1(or 4)-monophosphatase: hisH2, suhB.
4-Hydroxybenzaldehyde <=> 4-Cresol. 4-Cresol + 4 Oxidized azurin + H2O <=> 4-Hydroxybenzaldehyde + 4 Reduced azurin + 4 H+ (R02675, EC 1.17.9.1). Catalysed by 4-cresol dehydrogenase (hydroxylating) flavoprotein subunit: AA637_14685.
Links Ubiquinol and Ubiquinone. 2 Ubiquinol + Oxygen + 4 H+ <=> 2 Ubiquinone + 2 H2O + 4 H+ (R11325, EC 7.1.1.7). Catalysed by cytochrome bd ubiquinol oxidase subunit I: cydA (AA637_03875); cytochrome bd ubiquinol oxidase subunit II: cydB (AA637_03880).
L-Aspartate 4-semialdehyde <=> L-Homocysteine. Hydrogen sulfide + L-Aspartate 4-semialdehyde + 2 Reduced ferredoxin + 2 H+ <=> L-Homocysteine + H2O + 2 Oxidized ferredoxin (R12505, EC 2.8.1.16). Catalysed by L-aspartate semialdehyde sulfurtransferase: AA637_05905; L-aspartate semialdehyde sulfurtransferase ferredoxin: AA637_06340.
meso-2,6-Diaminoheptanedioate <=> UDP-N-acetylmuramoyl-L-alanyl-gamma-D-glutamyl-meso-2,6-diaminopimelate. ATP + UDP-N-acetylmuramoyl-L-alanyl-D-glutamate + meso-2,6-Diaminoheptanedioate <=> ADP + Orthophosphate + UDP-N-acetylmuramoyl-L-alanyl-gamma-D-glutamyl-meso-2,6-diaminopimelate (R02788, EC 6.3.2.13). Catalysed by UDP-N-acetylmuramoyl-L-alanyl-D-glutamate--2,6-diaminopimelate ligase: murE (AA637_09800).
UDP-N-acetylmuramoyl-L-alanyl-gamma-D-glutamyl-meso-2,6-diaminopimelate <=> UDP-N-acetylmuramoyl-L-alanyl-D-glutamyl-6-carboxy-L-lysyl-D-alanyl-D-alanine. ATP + UDP-N-acetylmuramoyl-L-alanyl-gamma-D-glutamyl-meso-2,6-diaminopimelate + D-Alanyl-D-alanine <=> ADP + Orthophosphate + UDP-N-acetylmuramoyl-L-alanyl-D-glutamyl-6-carboxy-L-lysyl-D-alanyl-D-alanine (R04617, EC 6.3.2.10). Catalysed by UDP-N-acetylmuramoyl-tripeptide--D-alanyl-D-alanine ligase: murF (AA637_10805).
UDP-N-acetylmuramoyl-L-alanyl-D-glutamyl-6-carboxy-L-lysyl-D-alanyl-D-alanine <=> Undecaprenyl-diphospho-N-acetylmuramoyl-L-alanyl-D-glutamyl-meso-2,6-diaminopimeloyl-D-alanyl-D-alanine. UDP-N-acetylmuramoyl-L-alanyl-D-glutamyl-6-carboxy-L-lysyl-D-alanyl-D-alanine + di-trans,poly-cis-Undecaprenyl phosphate <=> UMP + Undecaprenyl-diphospho-N-acetylmuramoyl-L-alanyl-D-glutamyl-meso-2,6-diaminopimeloyl-D-alanyl-D-alanine (R05630, EC 2.7.8.13). Catalysed by phospho-N-acetylmuramoyl-pentapeptide-transferase: mraY (AA637_14140).
Undecaprenyl-diphospho-N-acetylmuramoyl-L-alanyl-D-glutamyl-meso-2,6-diaminopimeloyl-D-alanyl-D-alanine <=> Undecaprenyl-diphospho-N-acetylmuramoyl-(N-acetylglucosamine)-L-alanyl-D-glutamyl-meso-2,6-diaminopimeloyl-D-alanyl-D-alanine. Undecaprenyl-diphospho-N-acetylmuramoyl-L-alanyl-D-glutamyl-meso-2,6-diaminopimeloyl-D-alanyl-D-alanine + UDP-N-acetyl-alpha-D-glucosamine <=> Undecaprenyl-diphospho-N-acetylmuramoyl-(N-acetylglucosamine)-L-alanyl-D-glutamyl-meso-2,6-diaminopimeloyl-D-alanyl-D-alanine + UDP (R05032, EC 2.4.1.227). Catalysed by UDP-N-acetylglucosamine--N-acetylmuramyl-(pentapeptide) pyrophosphoryl-undecaprenol N-acetylglucosamine transferase: murG (AA637_01525).
Cellobiose <=> D-Glucose. Cellobiose + H2O <=> 2 D-Glucose (R00306, EC 3.2.1.21). Catalysed by beta-glucosidase: bglX.
Cellodextrin <=> Cellobiose. Cellodextrin + (n-2) H2O <=> (n-2) D-Glucose + Cellobiose (R02887, EC 3.2.1.21). Catalysed by beta-glucosidase: bglX.
beta-D-Glucoside <=> D-Glucose. beta-D-Glucoside + H2O <=> D-Glucose + ROH (R03527, EC 3.2.1.21). Catalysed by beta-glucosidase: bglX.
D-Glucuronolactone <=> D-Glucarate. D-Glucuronolactone + NAD+ + 2 H2O <=> D-Glucarate + NADH + H+ (R02957, EC 1.2.1.3). Catalysed by aldehyde dehydrogenase (NAD+): AA637_00960.
Indole-3-acetaldehyde <=> Indole-3-acetate. Indole-3-acetaldehyde + NAD+ + H2O <=> Indole-3-acetate + NADH + H+ (R02678, EC 1.2.1.3). Catalysed by aldehyde dehydrogenase (NAD+): AA637_00960.
(Indol-3-yl)acetamide <=> Indole-3-acetate. (Indol-3-yl)acetamide + H2O <=> Indole-3-acetate + Ammonia (R03096, EC 3.5.1.4). Catalysed by amidase: amiE.
3-Hydroxyanthranilate <=> Cinnavalininate. 2 3-Hydroxyanthranilate + 4 Oxygen <=> Cinnavalininate + 2 Superoxide + 2 Hydrogen peroxide + 2 H+ (R02670, EC 1.11.1.21). Catalysed by catalase-peroxidase: katG.
Nicotinate D-ribonucleotide <=> Nicotinate D-ribonucleoside. Nicotinate D-ribonucleotide + H2O <=> Nicotinate D-ribonucleoside + Orthophosphate (R03346, EC 3.1.3.5). Catalysed by 5'/3'-nucleotidase: surE, surE-2.
NAD+ <=> NADP+. ATP + NAD+ <=> ADP + NADP+ (R00104, EC 2.7.1.23). Catalysed by NAD+ kinase: ppnK (AA637_06300), ppnK-2 (AA637_08385).
NAD+ <=> NADP+. NADPH + NAD+ + H+ <=> NADP+ + NADH + H+ (R13176, EC 7.1.1.1). Catalysed by proton-translocating NAD(P)+ transhydrogenase subunit alpha: pntA (AA637_04980); proton-translocating NAD(P)+ transhydrogenase subunit beta: pntB (AA637_04970).
dGDP <=> dGTP. dGTP + Pyruvate <=> dGDP + Phosphoenolpyruvate (R01858, EC 2.7.1.40). Catalysed by pyruvate kinase: pyk.
dGDP <=> dGMP. ATP + dGMP <=> ADP + dGDP (R02090, EC 2.7.4.8). Catalysed by guanylate kinase: gmk.
dCDP <=> dCMP. ATP + dCMP <=> ADP + dCDP (R01665, EC 2.7.4.25). Catalysed by pantoate ligase / CMP/dCMP kinase: panC-cmk.
L-Alanine <=> Pyruvate. L-Alanine + NAD+ + H2O <=> Pyruvate + Ammonia + NADH + H+ (R00396, EC 1.4.1.1). Catalysed by alanine dehydrogenase: ald (AA637_08620).
L-Alanine <=> D-Alanine (R00401, EC 5.1.1.1). Catalysed by alanine racemase: alr (AA637_00520).
4-Guanidinobutanamide <=> 4-Guanidinobutanoate. 4-Guanidinobutanamide + H2O <=> 4-Guanidinobutanoate + Ammonia (R03180, EC 3.5.1.4). Catalysed by amidase: amiE.
Indole <=> L-Tryptophan. L-Serine + Indole <=> L-Tryptophan + H2O (R00674, EC 4.2.1.20). Catalysed by tryptophan synthase alpha chain: trpA; tryptophan synthase beta chain: trpB.
Pyridoxal phosphate <=> Pyridoxamine phosphate. Pyridoxamine phosphate + H2O + Oxygen <=> Pyridoxal phosphate + Ammonia + Hydrogen peroxide (R00277, EC 1.4.3.5). Catalysed by pyridoxamine 5'-phosphate oxidase: pdxH, AA637_10550.
O-Phospho-L-serine <=> L-Cysteine. O-Phospho-L-serine + Hydrogen sulfide <=> L-Cysteine + Orthophosphate (R07274, EC 2.5.1.47). Catalysed by cysteine synthase: cysK, cysK-2.
dTTP <=> dTMP. dTTP + H2O <=> dTMP + Diphosphate (R11323, EC 3.6.1.-). Catalysed by nucleoside triphosphate pyrophosphatase: maf.
Thymidine <=> dTMP. dTMP + H2O <=> Thymidine + Orthophosphate (R01569, EC 3.1.3.5). Catalysed by 5'/3'-nucleotidase: surE, surE-2.
7,8-Diaminononanoate <=> 8-Amino-7-(carboxyamino)nonanoate. 7,8-Diaminononanoate + CO2 <=> 8-Amino-7-(carboxyamino)nonanoate (R12933, EC 6.3.3.3). Catalysed by dethiobiotin synthetase: bioD.
Biotin <=> Biotinyl-5'-AMP. ATP + Biotin <=> Diphosphate + Biotinyl-5'-AMP (R01074, EC 6.3.4.15). Catalysed by BirA family transcriptional regulator, biotin operon repressor / biotin---[acetyl-CoA-carboxylase] ligase: birA (AA637_06165).
Biotinyl-5'-AMP <=> Holo-[carboxylase]. Biotinyl-5'-AMP + Apo-[carboxylase] <=> AMP + Holo-[carboxylase] (R05145, EC 6.3.4.15). Catalysed by BirA family transcriptional regulator, biotin operon repressor / biotin---[acetyl-CoA-carboxylase] ligase: birA.
HCO3- <=> CO2. HCO3- + H+ <=> CO2 + H2O (R10092, EC 4.2.1.1). Catalysed by carbonic anhydrase: cynT (AA637_04730).
Starch <=> Dextrin. Starch <=> Dextrin + Maltose (R02112, EC 3.2.1.1, 3.2.1.133). Catalysed by alpha-amylase: amyA (AA637_06520); cyclomaltodextrinase / maltogenic alpha-amylase / neopullulanase: AA637_05750.
Cyclomaltodextrin <=> Maltodextrin. Cyclomaltodextrin + H2O <=> Maltodextrin (R03122, EC 3.2.1.54). Catalysed by cyclomaltodextrinase / maltogenic alpha-amylase / neopullulanase: AA637_05750.
Maltodextrin <=> Maltose. Maltodextrin + H2O <=> Maltose (R11262, EC 3.2.1.1, 3.2.1.133). Catalysed by alpha-amylase: amyA; cyclomaltodextrinase / maltogenic alpha-amylase / neopullulanase: AA637_05750.
Maltose <=> D-Glucose. Amylose + n D-Glucose <=> n Maltose (R05196, EC 2.4.1.25). Catalysed by 4-alpha-glucanotransferase: malQ.
4a-Hydroxytetrahydrobiopterin <=> Dihydrobiopterin. 4a-Hydroxytetrahydrobiopterin <=> Dihydrobiopterin + H2O (R04734, EC 4.2.1.96). Catalysed by 4a-hydroxytetrahydrobiopterin dehydratase: phhB (AA637_08645).
L-Ornithine <=> L-Proline. L-Ornithine <=> L-Proline + Ammonia (R00671, EC 4.3.1.12). Catalysed by arginine dihydrolase / ornithine cyclodeaminase: AA637_06955.
Naringenin <=> Naringenin 7-O-beta-D-glucoside. Naringenin 7-O-beta-D-glucoside + H2O <=> Naringenin + beta-D-Glucose (R13081, EC 3.2.1.21). Catalysed by beta-glucosidase: bglX.
(S)-4-Hydroxymandelonitrile <=> Dhurrin. Dhurrin + H2O <=> (S)-4-Hydroxymandelonitrile + beta-D-Glucose (R10035, EC 3.2.1.21). Catalysed by beta-glucosidase: bglX.
N-Acylsphingosine <=> Glucosylceramide. Glucosylceramide + H2O <=> D-Glucose + N-Acylsphingosine (R01498, EC 3.2.1.45). Catalysed by non-lysosomal glucosylceramidase: AA637_13260.
S-(Hydroxymethyl)glutathione <=> S-Formylglutathione. S-(Hydroxymethyl)glutathione + NAD+ <=> S-Formylglutathione + NADH + H+ (R06983, EC 1.1.1.284). Catalysed by S-(hydroxymethyl)glutathione dehydrogenase / alcohol dehydrogenase: frmA.

The pathway described above: Metabolic pathways - Cyanobacterium sp. HL-69
KEGG pathway cyl01100
